Naphthalene degradation in Lactobacillus acidophilus
Subsystem of Lactobacillus acidophilus strain LA1 (Tjmoutinho/Lactobacillus), a genome-scale metabolic model of Lactobacillus acidophilus. It holds 7 reactions and 3 genes.
The model file names no subsystems; reactions are grouped by the subsystem or pathway that their identifiers have in BiGG, VMH, KEGG or MetaCyc, so a group may be only a fragment of its pathway.

1. rxn04723 (rxn04723_c), EC 1.2.1.-
   H2O + NAD + 3-Methylsalicylaldehyde ⇌ NADH + 2 H+ + 3-Methylsalicylate  (cytosol)
   Genes: 1579__SBML_DOTPSBML_DOT__peg_._832

2. (2-naphthyl)methanol:NAD+ oxidoreductase (rxn04736_c), EC 1.1.1.1
   NAD + (2-Naphthyl)methanol ⇌ NADH + H+ + 2-Naphthaldehyde  (cytosol)
   Genes: 1579__SBML_DOTPSBML_DOT__peg_._1080 or 1579__SBML_DOTPSBML_DOT__peg_._446

3. rxn04737 (rxn04737_c), EC 1.2.1.-
   H2O + NAD + 2-Naphthaldehyde ⇌ NADH + 2 H+ + 2-Naphthoic acid  (cytosol)
   Genes: 1579__SBML_DOTPSBML_DOT__peg_._832

4. salicylaldehyde:NAD+ oxidoreductase (rxn02107_c), EC 1.2.1.-, 1.2.1.65
   H2O + NAD + Salicylaldehyde ⇌ NADH + 2 H+ + SALC  (cytosol)
   Genes: 1579__SBML_DOTPSBML_DOT__peg_._832

5. 1-hydroxymethylnaphthalene:NAD+ oxidoreductase (rxn04726_c), EC 1.1.1.1
   NAD + 1-Naphthalenemethanol ⇌ NADH + H+ + 1-Naphthaldehyde  (cytosol)
   Genes: 1579__SBML_DOTPSBML_DOT__peg_._1080 or 1579__SBML_DOTPSBML_DOT__peg_._446

6. rxn04727 (rxn04727_c), EC 1.2.1.-
   H2O + NAD + 1-Naphthaldehyde ⇌ NADH + 2 H+ + 1-Naphthoic acid  (cytosol)
   Genes: 1579__SBML_DOTPSBML_DOT__peg_._832

7. rxn04744 (rxn04744_c), EC 1.2.1.-
   H2O + NAD + 4-Hydroxymethylsalicylaldehyde ⇌ NADH + 2 H+ + 4-Hydroxymethylsalicylate  (cytosol)
   Genes: 1579__SBML_DOTPSBML_DOT__peg_._832